Biosynthesis of secondary metabolites - Actinobacteria bacterium (part 1 of 2)
KEGG pathway abai01110
Organism: Actinobacteria bacterium (Prokaryotes > Bacteria > Actinomycetota > unclassified Actinomycetes)
Projected from a reference pathway through KEGG orthologs, so not all of it need apply to this organism.
Only part of this genome's gene assignments is listed here.
Class: Pathway map

[Valine/isoleucine biosynthesis, pyruvate => valine / 2-oxobutanoate => isoleucine (module M00019, complete in this genome)]
(1) Pyruvate <=> (S)-2-Acetolactate. (S)-2-Acetolactate + CO2 <=> 2 Pyruvate (R00226, EC 2.2.1.6). Catalysed by acetolactate synthase I/II/III large subunit: IMCC26256_111317, IMCC26256_111904, IMCC26256_11516; acetolactate synthase I/III small subunit: IMCC26256_111903.
(2) (S)-2-Acetolactate <=> 3-Hydroxy-3-methyl-2-oxobutanoic acid (R05071, EC 1.1.1.86). Catalysed by ketol-acid reductoisomerase: IMCC26256_111902.
(3) 3-Hydroxy-3-methyl-2-oxobutanoic acid <=> (R)-2,3-Dihydroxy-3-methylbutanoate. (R)-2,3-Dihydroxy-3-methylbutanoate + NADP+ <=> 3-Hydroxy-3-methyl-2-oxobutanoic acid + NADPH + H+ (R04440, EC 1.1.1.86). Catalysed by ketol-acid reductoisomerase: IMCC26256_111902.
  Alternative to steps 2-3: (S)-2-Acetolactate => (R)-2,3-Dihydroxy-3-methylbutanoate. (R)-2,3-Dihydroxy-3-methylbutanoate + NADP+ <=> (S)-2-Acetolactate + NADPH + H+ (R04439, EC 1.1.1.86). Catalysed by ketol-acid reductoisomerase: IMCC26256_111902.
(4) (R)-2,3-Dihydroxy-3-methylbutanoate <=> 3-Methyl-2-oxobutanoic acid. (R)-2,3-Dihydroxy-3-methylbutanoate <=> 3-Methyl-2-oxobutanoic acid + H2O (R04441, EC 4.2.1.9). Catalysed by dihydroxy-acid dehydratase: IMCC26256_111906.
(5) 3-Methyl-2-oxobutanoic acid <=> L-Valine. L-Valine + 2-Oxoglutarate <=> 3-Methyl-2-oxobutanoic acid + L-Glutamate (R01214, EC 2.6.1.42). Catalysed by branched-chain amino acid aminotransferase: IMCC26256_111656, IMCC26256_11680.
(6) New starting compound: 2-Oxobutanoate <=> (S)-2-Aceto-2-hydroxybutanoate. Pyruvate + 2-Oxobutanoate <=> (S)-2-Aceto-2-hydroxybutanoate + CO2 (R08648, EC 2.2.1.6). Catalysed by acetolactate synthase I/II/III large subunit: IMCC26256_111317, IMCC26256_111904, IMCC26256_11516; acetolactate synthase I/III small subunit: IMCC26256_111903.
(7) (S)-2-Aceto-2-hydroxybutanoate <=> (R)-3-Hydroxy-3-methyl-2-oxopentanoate (R05069, EC 1.1.1.86). Catalysed by ketol-acid reductoisomerase: IMCC26256_111902.
(8) (R)-3-Hydroxy-3-methyl-2-oxopentanoate <=> (R)-2,3-Dihydroxy-3-methylpentanoate. (R)-2,3-Dihydroxy-3-methylpentanoate + NADP+ <=> (R)-3-Hydroxy-3-methyl-2-oxopentanoate + NADPH + H+ (R05068, EC 1.1.1.86). Catalysed by ketol-acid reductoisomerase: IMCC26256_111902.
(9) (R)-2,3-Dihydroxy-3-methylpentanoate <=> (S)-3-Methyl-2-oxopentanoic acid. (R)-2,3-Dihydroxy-3-methylpentanoate <=> (S)-3-Methyl-2-oxopentanoic acid + H2O (R05070, EC 4.2.1.9). Catalysed by dihydroxy-acid dehydratase: IMCC26256_111906.
(10) (S)-3-Methyl-2-oxopentanoic acid <=> L-Isoleucine. L-Isoleucine + 2-Oxoglutarate <=> (S)-3-Methyl-2-oxopentanoic acid + L-Glutamate (R02199, EC 2.6.1.42). Catalysed by branched-chain amino acid aminotransferase: IMCC26256_111656, IMCC26256_11680.

[Siroheme biosynthesis, glutamyl-tRNA => siroheme (module M00846, complete in this genome)]
(1) L-Glutamyl-tRNA(Glu) <=> (S)-4-Amino-5-oxopentanoate. L-Glutamyl-tRNA(Glu) + NADPH + H+ <=> (S)-4-Amino-5-oxopentanoate + tRNA(Glu) + NADP+ (R04109, EC 1.2.1.70). Catalysed by glutamyl-tRNA reductase: IMCC26256_112221.
(2) (S)-4-Amino-5-oxopentanoate <=> 5-Aminolevulinate. 5-Aminolevulinate <=> (S)-4-Amino-5-oxopentanoate (R02272, EC 5.4.3.8). Catalysed by glutamate-1-semialdehyde 2,1-aminomutase: IMCC26256_112217.
(3) 5-Aminolevulinate <=> Porphobilinogen. 2 5-Aminolevulinate <=> Porphobilinogen + 2 H2O (R00036, EC 4.2.1.24). Catalysed by porphobilinogen synthase: IMCC26256_112218.
(4) Porphobilinogen <=> Hydroxymethylbilane. 4 Porphobilinogen + H2O <=> Hydroxymethylbilane + 4 Ammonia (R00084, EC 2.5.1.61). Catalysed by hydroxymethylbilane synthase: IMCC26256_112220.
(5) Hydroxymethylbilane <=> Uroporphyrinogen III. Hydroxymethylbilane <=> Uroporphyrinogen III + H2O (R03165, EC 4.2.1.75). Catalysed by uroporphyrinogen III methyltransferase / synthase: IMCC26256_112219.
(6) Uroporphyrinogen III <=> Precorrin 2. 2 S-Adenosyl-L-methionine + Uroporphyrinogen III <=> 2 S-Adenosyl-L-homocysteine + Precorrin 2 (R03194, EC 2.1.1.107). Catalysed by uroporphyrinogen III methyltransferase / synthase: IMCC26256_112219.
(7) Precorrin 2 <=> Sirohydrochlorin. Precorrin 2 + NAD+ <=> Sirohydrochlorin + NADH + H+ (R03947, EC 1.3.1.76). Catalysed by precorrin-2 dehydrogenase: IMCC26256_112222.
(8) Sirohydrochlorin <=> Siroheme. Siroheme + 2 H+ <=> Fe2+ + Sirohydrochlorin (R02864, EC 4.99.1.4). Catalysed by sirohydrochlorin ferrochelatase: IMCC26256_111307.

[Tryptophan biosynthesis, chorismate => tryptophan (module M00023, complete in this genome)]
(1) Chorismate <=> Anthranilate. Chorismate + Ammonia <=> Anthranilate + Pyruvate + H2O (R00985, EC 4.1.3.27). Catalysed by anthranilate synthase component I: IMCC26256_111248; anthranilate synthase component II: IMCC26256_1143. Alternatively: Chorismate + L-Glutamine <=> Anthranilate + Pyruvate + L-Glutamate (R00986, EC 4.1.3.27). Catalysed by anthranilate synthase component I: IMCC26256_111248; anthranilate synthase component II: IMCC26256_1143.
(2) Anthranilate <=> N-(5-Phospho-D-ribosyl)anthranilate. N-(5-Phospho-D-ribosyl)anthranilate + Diphosphate <=> Anthranilate + 5-Phospho-alpha-D-ribose 1-diphosphate (R01073, EC 2.4.2.18). Catalysed by anthranilate phosphoribosyltransferase: IMCC26256_111409.
(3) N-(5-Phospho-D-ribosyl)anthranilate <=> 1-(2-Carboxyphenylamino)-1-deoxy-D-ribulose 5-phosphate (R03509, EC 5.3.1.24). Catalysed by phosphoribosylanthranilate isomerase: IMCC26256_111245.
(4) 1-(2-Carboxyphenylamino)-1-deoxy-D-ribulose 5-phosphate <=> Indoleglycerol phosphate. 1-(2-Carboxyphenylamino)-1-deoxy-D-ribulose 5-phosphate <=> Indoleglycerol phosphate + CO2 + H2O (R03508, EC 4.1.1.48). Catalysed by indole-3-glycerol phosphate synthase: IMCC26256_111246.
(5) Indoleglycerol phosphate <=> L-Tryptophan. L-Serine + Indoleglycerol phosphate <=> L-Tryptophan + D-Glyceraldehyde 3-phosphate + H2O (R02722, EC 4.2.1.20). Catalysed by tryptophan synthase alpha chain: IMCC26256_111243; tryptophan synthase beta chain: IMCC26256_111244.

[Leucine biosynthesis, 2-oxoisovalerate => 2-oxoisocaproate (module M00432, complete in this genome)]
(1) 3-Methyl-2-oxobutanoic acid + Acetyl-CoA <=> alpha-Isopropylmalate. alpha-Isopropylmalate + CoA <=> Acetyl-CoA + 3-Methyl-2-oxobutanoic acid + H2O (R01213, EC 2.3.3.13). Catalysed by 2-isopropylmalate synthase: IMCC26256_11666, IMCC26256_11681.
(2) alpha-Isopropylmalate <=> (2R,3S)-3-Isopropylmalate. alpha-Isopropylmalate <=> 2-Isopropylmaleate + H2O (R03968, EC 4.2.1.33). Catalysed by 3-isopropylmalate/(R)-2-methylmalate dehydratase large subunit: IMCC26256_11669; 3-isopropylmalate/(R)-2-methylmalate dehydratase small subunit: IMCC26256_11668. Then: (2R,3S)-3-Isopropylmalate <=> 2-Isopropylmaleate + H2O (R04001, EC 4.2.1.33). Catalysed by 3-isopropylmalate/(R)-2-methylmalate dehydratase large subunit: IMCC26256_11669; 3-isopropylmalate/(R)-2-methylmalate dehydratase small subunit: IMCC26256_11668.
(3) (2R,3S)-3-Isopropylmalate => 4-Methyl-2-oxopentanoate. (2R,3S)-3-Isopropylmalate + NAD+ <=> (2S)-2-Isopropyl-3-oxosuccinate + NADH + H+ (R04426, EC 1.1.1.85). Catalysed by 3-isopropylmalate dehydrogenase: IMCC26256_11679. Then: 4-Methyl-2-oxopentanoate + CO2 <=> (2S)-2-Isopropyl-3-oxosuccinate (R01652). Non-enzymatic.

[dTDP-L-Rha biosynthesis, Glc-1P => dTDP-L-Rha (module M00793, complete in this genome)]
(1) D-Glucose 1-phosphate <=> dTDP-glucose. dTTP + D-Glucose 1-phosphate <=> Diphosphate + dTDP-glucose (R02328, EC 2.7.7.24). Catalysed by glucose-1-phosphate thymidylyltransferase: IMCC26256_111937.
(2) dTDP-glucose <=> dTDP-4-oxo-6-deoxy-D-glucose. dTDP-glucose <=> dTDP-4-oxo-6-deoxy-D-glucose + H2O (R06513, EC 4.2.1.46). Catalysed by dTDP-glucose 4,6-dehydratase: IMCC26256_111652, IMCC26256_111939.
(3) dTDP-4-oxo-6-deoxy-D-glucose <=> dTDP-4-dehydro-beta-L-rhamnose (R06514, EC 5.1.3.13). Catalysed by dTDP-4-dehydrorhamnose 3,5-epimerase: IMCC26256_111938.
(4) dTDP-4-dehydro-beta-L-rhamnose <=> dTDP-L-rhamnose. dTDP-L-rhamnose + NADP+ <=> dTDP-4-dehydro-beta-L-rhamnose + NADPH + H+ (R02777, EC 1.1.1.133). Catalysed by dTDP-4-dehydrorhamnose reductase: IMCC26256_111940.

[Histidine biosynthesis, PRPP => histidine (module M00026, partly present)]
(1) 5-Phospho-alpha-D-ribose 1-diphosphate <=> 1-(5-Phospho-D-ribosyl)-ATP. 1-(5-Phospho-D-ribosyl)-ATP + Diphosphate <=> ATP + 5-Phospho-alpha-D-ribose 1-diphosphate (R01071, EC 2.4.2.17). Catalysed by ATP phosphoribosyltransferase: IMCC26256_111049.
(2) 1-(5-Phospho-D-ribosyl)-ATP <=> Phosphoribosyl-AMP. Reaction R04035.
(3) Phosphoribosyl-AMP <=> 5-(5-Phospho-D-ribosylaminoformimino)-1-(5-phosphoribosyl)-imidazole-4-carboxamide. Phosphoribosyl-AMP + H2O <=> 5-(5-Phospho-D-ribosylaminoformimino)-1-(5-phosphoribosyl)-imidazole-4-carboxamide (R04037, EC 3.5.4.19). Catalysed by phosphoribosyl-AMP cyclohydrolase: IMCC26256_111249.
(4) 5-(5-Phospho-D-ribosylaminoformimino)-1-(5-phosphoribosyl)-imidazole-4-carboxamide <=> N-(5'-Phospho-D-1'-ribulosylformimino)-5-amino-1-(5''-phospho-D-ribosyl)-4-imidazolecarboxamide (R04640, EC 5.3.1.16). Catalysed by phosphoribosylformimino-5-aminoimidazole carboxamide ribotide isomerase: IMCC26256_111252.
(5) N-(5'-Phospho-D-1'-ribulosylformimino)-5-amino-1-(5''-phospho-D-ribosyl)-4-imidazolecarboxamide <=> D-erythro-1-(Imidazol-4-yl)glycerol 3-phosphate. N-(5'-Phospho-D-1'-ribulosylformimino)-5-amino-1-(5''-phospho-D-ribosyl)-4-imidazolecarboxamide + L-Glutamine <=> D-erythro-1-(Imidazol-4-yl)glycerol 3-phosphate + 1-(5'-Phosphoribosyl)-5-amino-4-imidazolecarboxamide + L-Glutamate (R04558, EC 4.3.2.10). Catalysed by imidazole glycerol-phosphate synthase subunit HisF: IMCC26256_111497; imidazole glycerol-phosphate synthase subunit HisH: IMCC26256_111496.
(6) D-erythro-1-(Imidazol-4-yl)glycerol 3-phosphate <=> 3-(Imidazol-4-yl)-2-oxopropyl phosphate. D-erythro-1-(Imidazol-4-yl)glycerol 3-phosphate <=> 3-(Imidazol-4-yl)-2-oxopropyl phosphate + H2O (R03457, EC 4.2.1.19). Catalysed by imidazoleglycerol-phosphate dehydratase: IMCC26256_111253.
(7) 3-(Imidazol-4-yl)-2-oxopropyl phosphate <=> L-Histidinol phosphate. L-Histidinol phosphate + 2-Oxoglutarate <=> 3-(Imidazol-4-yl)-2-oxopropyl phosphate + L-Glutamate (R03243, EC 2.6.1.9). Catalysed by histidinol-phosphate aminotransferase: IMCC26256_111254.
(8) L-Histidinol phosphate <=> L-Histidinol. L-Histidinol phosphate + H2O <=> L-Histidinol + Orthophosphate (R03013, EC 3.1.3.15). Catalysed by histidinol-phosphatase: IMCC26256_111309.
(9) L-Histidinol <=> L-Histidinal. L-Histidinol + NAD+ <=> L-Histidinal + NADH + H+ (R03012, EC 1.1.1.23). Catalysed by histidinol dehydrogenase: IMCC26256_111255.
(10) L-Histidinal <=> L-Histidine. L-Histidinal + H2O + NAD+ <=> L-Histidine + NADH + H+ (R01163, EC 1.1.1.23). Catalysed by histidinol dehydrogenase: IMCC26256_111255.

[Riboflavin biosynthesis, plants and bacteria, GTP => riboflavin/FMN/FAD (module M00125, partly present)]
(1) GTP <=> 2,5-Diamino-6-(5-phospho-D-ribosylamino)pyrimidin-4(3H)-one. GTP + 4 H2O <=> Formate + 2,5-Diamino-6-(5-phospho-D-ribosylamino)pyrimidin-4(3H)-one + 2 Orthophosphate (R00425, EC 3.5.4.25). Catalysed by 3,4-dihydroxy 2-butanone 4-phosphate synthase / GTP cyclohydrolase II: IMCC26256_111047.
(2) 2,5-Diamino-6-(5-phospho-D-ribosylamino)pyrimidin-4(3H)-one <=> 5-Amino-6-(5'-phosphoribosylamino)uracil. 2,5-Diamino-6-(5-phospho-D-ribosylamino)pyrimidin-4(3H)-one + H2O <=> 5-Amino-6-(5'-phosphoribosylamino)uracil + Ammonia (R03459, EC 3.5.4.26). Catalysed by diaminohydroxyphosphoribosylaminopyrimidine deaminase / 5-amino-6-(5-phosphoribosylamino)uracil reductase: IMCC26256_111045.
(3) 5-Amino-6-(5'-phosphoribosylamino)uracil <=> 5-Amino-6-(5'-phospho-D-ribitylamino)uracil. 5-Amino-6-(5'-phospho-D-ribitylamino)uracil + NADP+ <=> 5-Amino-6-(5'-phosphoribosylamino)uracil + NADPH + H+ (R03458, EC 1.1.1.193). Catalysed by diaminohydroxyphosphoribosylaminopyrimidine deaminase / 5-amino-6-(5-phosphoribosylamino)uracil reductase: IMCC26256_111045.
(4) 5-Amino-6-(5'-phospho-D-ribitylamino)uracil <=> 5-Amino-6-(1-D-ribitylamino)uracil. Reaction R07280.
(5) New starting compound: D-Ribulose 5-phosphate <=> L-3,4-Dihydroxybutan-2-one 4-phosphate. D-Ribulose 5-phosphate <=> L-3,4-Dihydroxybutan-2-one 4-phosphate + Formate (R07281, EC 4.1.99.12). Catalysed by 3,4-dihydroxy 2-butanone 4-phosphate synthase: IMCC26256_111866; 3,4-dihydroxy 2-butanone 4-phosphate synthase / GTP cyclohydrolase II: IMCC26256_111047.
(6) 5-Amino-6-(1-D-ribitylamino)uracil + L-3,4-Dihydroxybutan-2-one 4-phosphate <=> 6,7-Dimethyl-8-(D-ribityl)lumazine. 5-Amino-6-(1-D-ribitylamino)uracil + L-3,4-Dihydroxybutan-2-one 4-phosphate <=> 6,7-Dimethyl-8-(D-ribityl)lumazine + 2 H2O + Orthophosphate (R04457, EC 2.5.1.78). Catalysed by 6,7-dimethyl-8-ribityllumazine synthase: IMCC26256_111048.
(7) 6,7-Dimethyl-8-(D-ribityl)lumazine <=> Riboflavin. 2 6,7-Dimethyl-8-(D-ribityl)lumazine <=> Riboflavin + 5-Amino-6-(1-D-ribitylamino)uracil (R00066, EC 2.5.1.9). Catalysed by riboflavin synthase: IMCC26256_111046.
(8) Riboflavin <=> FMN. ATP + Riboflavin <=> ADP + FMN (R00549, EC 2.7.1.26). Catalysed by riboflavin kinase / FMN adenylyltransferase: IMCC26256_11815.
(9) FMN <=> FAD. ATP + FMN <=> Diphosphate + FAD (R00161, EC 2.7.7.2). Catalysed by riboflavin kinase / FMN adenylyltransferase: IMCC26256_11815.

[Lysine biosynthesis, DAP aminotransferase pathway, aspartate => lysine (module M00527, partly present)]
(1) L-Aspartate <=> 4-Phospho-L-aspartate. ATP + L-Aspartate <=> ADP + 4-Phospho-L-aspartate (R00480, EC 2.7.2.4). Catalysed by aspartate kinase: IMCC26256_11183.
(2) 4-Phospho-L-aspartate <=> L-Aspartate 4-semialdehyde. L-Aspartate 4-semialdehyde + Orthophosphate + NADP+ <=> 4-Phospho-L-aspartate + NADPH + H+ (R02291, EC 1.2.1.11). Catalysed by aspartate-semialdehyde dehydrogenase: IMCC26256_11184.
(3) L-Aspartate 4-semialdehyde <=> (2S,4S)-4-Hydroxy-2,3,4,5-tetrahydrodipicolinate. L-Aspartate 4-semialdehyde + Pyruvate <=> (2S,4S)-4-Hydroxy-2,3,4,5-tetrahydrodipicolinate + H2O (R10147, EC 4.3.3.7). Catalysed by 4-hydroxy-tetrahydrodipicolinate synthase: IMCC26256_111751.
(4) (2S,4S)-4-Hydroxy-2,3,4,5-tetrahydrodipicolinate <=> 2,3,4,5-Tetrahydrodipicolinate. 2,3,4,5-Tetrahydrodipicolinate + NAD+ + H2O <=> (2S,4S)-4-Hydroxy-2,3,4,5-tetrahydrodipicolinate + NADH + H+ (R04198, EC 1.17.1.8). Catalysed by 4-hydroxy-tetrahydrodipicolinate reductase: IMCC26256_11819. Alternatively: 2,3,4,5-Tetrahydrodipicolinate + NADP+ + H2O <=> (2S,4S)-4-Hydroxy-2,3,4,5-tetrahydrodipicolinate + NADPH + H+ (R04199, EC 1.17.1.8). Catalysed by 4-hydroxy-tetrahydrodipicolinate reductase: IMCC26256_11819.
(5) 2,3,4,5-Tetrahydrodipicolinate <=> LL-2,6-Diaminoheptanedioate. Reaction R07613.
(6) LL-2,6-Diaminoheptanedioate <=> meso-2,6-Diaminoheptanedioate (R02735, EC 5.1.1.7). Catalysed by diaminopimelate epimerase: IMCC26256_11835.
(7) meso-2,6-Diaminoheptanedioate <=> L-Lysine. meso-2,6-Diaminoheptanedioate <=> L-Lysine + CO2 (R00451, EC 4.1.1.20). Catalysed by diaminopimelate decarboxylase: IMCC26256_111717.

[Menaquinone biosynthesis, chorismate (+ polyprenyl-PP) => menaquinol (module M00116, partly present)]
(1) Chorismate <=> Isochorismate. Reaction R01717.
(2) Isochorismate <=> 2-Succinyl-5-enolpyruvyl-6-hydroxy-3-cyclohexene-1-carboxylate. Isochorismate + 2-Oxoglutarate <=> 2-Succinyl-5-enolpyruvyl-6-hydroxy-3-cyclohexene-1-carboxylate + CO2 (R08165, EC 2.2.1.9). Catalysed by 2-succinyl-5-enolpyruvyl-6-hydroxy-3-cyclohexene-1-carboxylate synthase: IMCC26256_111891.
(3) 2-Succinyl-5-enolpyruvyl-6-hydroxy-3-cyclohexene-1-carboxylate <=> (1R,6R)-6-Hydroxy-2-succinylcyclohexa-2,4-diene-1-carboxylate. 2-Succinyl-5-enolpyruvyl-6-hydroxy-3-cyclohexene-1-carboxylate <=> (1R,6R)-6-Hydroxy-2-succinylcyclohexa-2,4-diene-1-carboxylate + Pyruvate (R08166, EC 4.2.99.20). Catalysed by 2-succinyl-6-hydroxy-2,4-cyclohexadiene-1-carboxylate synthase: IMCC26256_111892.
(4) (1R,6R)-6-Hydroxy-2-succinylcyclohexa-2,4-diene-1-carboxylate <=> 2-Succinylbenzoate. 2-Succinylbenzoate + H2O <=> (1R,6R)-6-Hydroxy-2-succinylcyclohexa-2,4-diene-1-carboxylate (R04031, EC 4.2.1.113). Catalysed by o-succinylbenzoate synthase: IMCC26256_11515.
(5) 2-Succinylbenzoate <=> 2-Succinylbenzoyl-CoA. ATP + 2-Succinylbenzoate + CoA <=> AMP + Diphosphate + 2-Succinylbenzoyl-CoA (R04030, EC 6.2.1.26). Catalysed by o-succinylbenzoate---CoA ligase: IMCC26256_111894.
(6) 2-Succinylbenzoyl-CoA <=> 1,4-Dihydroxy-2-naphthoyl-CoA. 2-Succinylbenzoyl-CoA <=> 1,4-Dihydroxy-2-naphthoyl-CoA + H2O (R07263, EC 4.1.3.36). Catalysed by naphthoate synthase: IMCC26256_11512.
(7) 1,4-Dihydroxy-2-naphthoyl-CoA <=> 1,4-Dihydroxy-2-naphthoate. Reaction R07262.
(8) 1,4-Dihydroxy-2-naphthoate + all-trans-Polyprenyl diphosphate <=> Demethylmenaquinol. all-trans-Polyprenyl diphosphate + 1,4-Dihydroxy-2-naphthoate <=> Demethylmenaquinol + Diphosphate + CO2 (R10757, EC 2.5.1.74). Catalysed by 1,4-dihydroxy-2-naphthoate polyprenyltransferase: IMCC26256_111875, IMCC26256_111893.
(9) Demethylmenaquinol <=> Menaquinol. Demethylmenaquinol + S-Adenosyl-L-methionine <=> Menaquinol + S-Adenosyl-L-homocysteine (R09736, EC 2.1.1.163). Catalysed by demethylmenaquinone methyltransferase / 2-methoxy-6-polyprenyl-1,4-benzoquinol methylase: IMCC26256_111888.

[C5 isoprenoid biosynthesis, non-mevalonate pathway (module M00096, partly present)]
(1) D-Glyceraldehyde 3-phosphate + Pyruvate <=> 1-Deoxy-D-xylulose 5-phosphate. Reaction R05636.
(2) 1-Deoxy-D-xylulose 5-phosphate <=> 2-C-Methyl-D-erythritol 4-phosphate. 2-C-Methyl-D-erythritol 4-phosphate + NADP+ <=> 1-Deoxy-D-xylulose 5-phosphate + NADPH + H+ (R05688, EC 1.1.1.267). Catalysed by 1-deoxy-D-xylulose-5-phosphate reductoisomerase: IMCC26256_11797.
(3) 2-C-Methyl-D-erythritol 4-phosphate <=> 4-(Cytidine 5'-diphospho)-2-C-methyl-D-erythritol. 2-C-Methyl-D-erythritol 4-phosphate + CTP <=> 4-(Cytidine 5'-diphospho)-2-C-methyl-D-erythritol + Diphosphate (R05633, EC 2.7.7.60). Catalysed by 2-C-methyl-D-erythritol 4-phosphate cytidylyltransferase: IMCC26256_11265.
(4) 4-(Cytidine 5'-diphospho)-2-C-methyl-D-erythritol <=> 2-Phospho-4-(cytidine 5'-diphospho)-2-C-methyl-D-erythritol. 4-(Cytidine 5'-diphospho)-2-C-methyl-D-erythritol + ATP <=> 2-Phospho-4-(cytidine 5'-diphospho)-2-C-methyl-D-erythritol + ADP (R05634, EC 2.7.1.148). Catalysed by 4-diphosphocytidyl-2-C-methyl-D-erythritol kinase: IMCC26256_11386.
(5) 2-Phospho-4-(cytidine 5'-diphospho)-2-C-methyl-D-erythritol <=> 2-C-Methyl-D-erythritol 2,4-cyclodiphosphate. 2-Phospho-4-(cytidine 5'-diphospho)-2-C-methyl-D-erythritol <=> 2-C-Methyl-D-erythritol 2,4-cyclodiphosphate + CMP (R05637, EC 4.6.1.12). Catalysed by 2-C-methyl-D-erythritol 2,4-cyclodiphosphate synthase: IMCC26256_11266.
(6) 2-C-Methyl-D-erythritol 2,4-cyclodiphosphate <=> 1-Hydroxy-2-methyl-2-butenyl 4-diphosphate. 2-C-Methyl-D-erythritol 2,4-cyclodiphosphate + 2 Reduced ferredoxin <=> 1-Hydroxy-2-methyl-2-butenyl 4-diphosphate + H2O + 2 Oxidized ferredoxin (R08689, EC 1.17.7.1). Catalysed by (E)-4-hydroxy-3-methylbut-2-enyl-diphosphate synthase: IMCC26256_11799. Alternatively: 1-Hydroxy-2-methyl-2-butenyl 4-diphosphate + H2O + Oxidized flavodoxin <=> 2-C-Methyl-D-erythritol 2,4-cyclodiphosphate + Reduced flavodoxin (R10859, EC 1.17.7.3). Catalysed by (E)-4-hydroxy-3-methylbut-2-enyl-diphosphate synthase: IMCC26256_11799.
(7) 1-Hydroxy-2-methyl-2-butenyl 4-diphosphate <=> Isopentenyl diphosphate. 1-Hydroxy-2-methyl-2-butenyl 4-diphosphate + 2 Reduced ferredoxin + 2 H+ <=> Isopentenyl diphosphate + 2 Oxidized ferredoxin + H2O (R05884, EC 1.17.7.4). Catalysed by 4-hydroxy-3-methylbut-2-en-1-yl diphosphate reductase: IMCC26256_111115.
(8) Isopentenyl diphosphate <=> Dimethylallyl diphosphate. Reaction R01123.

[Shikimate pathway, phosphoenolpyruvate + erythrose-4P => chorismate (module M00022, partly present)]
(1) Phosphoenolpyruvate + D-Erythrose 4-phosphate <=> 2-Dehydro-3-deoxy-D-arabino-heptonate 7-phosphate. Phosphoenolpyruvate + D-Erythrose 4-phosphate + H2O <=> 2-Dehydro-3-deoxy-D-arabino-heptonate 7-phosphate + Orthophosphate (R01826, EC 2.5.1.54). Catalysed by 3-deoxy-7-phosphoheptulonate synthase: IMCC26256_111749.
(2) 2-Dehydro-3-deoxy-D-arabino-heptonate 7-phosphate <=> 3-Dehydroquinate. Reaction R03083.
(3) 3-Dehydroquinate <=> 3-Dehydroshikimate. 3-Dehydroquinate <=> 3-Dehydroshikimate + H2O (R03084, EC 4.2.1.10). Catalysed by 3-dehydroquinate dehydratase II: IMCC26256_111019.
(4) 3-Dehydroshikimate <=> Shikimate. Shikimate + NADP+ <=> 3-Dehydroshikimate + NADPH + H+ (R02413, EC 1.1.1.25). Catalysed by shikimate dehydrogenase: IMCC26256_111003.
(5) Shikimate <=> Shikimate 3-phosphate. ATP + Shikimate <=> ADP + Shikimate 3-phosphate (R02412, EC 2.7.1.71). Catalysed by shikimate kinase: IMCC26256_111017.
(6) Shikimate 3-phosphate <=> 5-O-(1-Carboxyvinyl)-3-phosphoshikimate. Phosphoenolpyruvate + Shikimate 3-phosphate <=> Orthophosphate + 5-O-(1-Carboxyvinyl)-3-phosphoshikimate (R03460, EC 2.5.1.19). Catalysed by 3-phosphoshikimate 1-carboxyvinyltransferase: IMCC26256_111112.
(7) 5-O-(1-Carboxyvinyl)-3-phosphoshikimate <=> Chorismate. 5-O-(1-Carboxyvinyl)-3-phosphoshikimate <=> Chorismate + Orthophosphate (R01714, EC 4.2.3.5). Catalysed by chorismate synthase: IMCC26256_111016.

[Threonine biosynthesis, aspartate => homoserine => threonine (module M00018, partly present)]
(1) L-Aspartate <=> 4-Phospho-L-aspartate. Reaction R00480 (IMCC26256_11183), as in step 1 of module M00527.
(2) 4-Phospho-L-aspartate <=> L-Aspartate 4-semialdehyde. Reaction R02291 (IMCC26256_11184), as in step 2 of module M00527.
(3) L-Aspartate 4-semialdehyde <=> L-Homoserine. L-Homoserine + NAD+ <=> L-Aspartate 4-semialdehyde + NADH + H+ (R01773, EC 1.1.1.3). Catalysed by homoserine dehydrogenase: IMCC26256_111716. Alternatively: L-Homoserine + NADP+ <=> L-Aspartate 4-semialdehyde + NADPH + H+ (R01775, EC 1.1.1.3). Catalysed by homoserine dehydrogenase: IMCC26256_111716.
(4) L-Homoserine <=> O-Phospho-L-homoserine. Reaction R01771.
(5) O-Phospho-L-homoserine <=> L-Threonine. O-Phospho-L-homoserine + H2O <=> L-Threonine + Orthophosphate (R01466, EC 4.2.3.1). Catalysed by threonine synthase: IMCC26256_111715, IMCC26256_11275.

[Ornithine-ammonia cycle (module M00978, partly present)]
(1) Ammonia <=> L-Glutamine. ATP + L-Glutamate + Ammonia <=> ADP + Orthophosphate + L-Glutamine (R00253, EC 6.3.1.2). Catalysed by glutamine synthetase: IMCC26256_111328, IMCC26256_11202, IMCC26256_11354.
(2) L-Glutamine <=> Carbamoyl phosphate. 2 ATP + L-Glutamine + HCO3- + H2O <=> 2 ADP + Orthophosphate + L-Glutamate + Carbamoyl phosphate (R00575, EC 6.3.5.5). Catalysed by carbamoyl-phosphate synthase large subunit: IMCC26256_111029; carbamoyl-phosphate synthase small subunit: IMCC26256_111028.
(3) Carbamoyl phosphate <=> L-Citrulline. Carbamoyl phosphate + L-Ornithine <=> Orthophosphate + L-Citrulline (R01398, EC 2.1.3.3). Catalysed by ornithine carbamoyltransferase: IMCC26256_111062.
(4) L-Citrulline <=> N-(L-Arginino)succinate. ATP + L-Citrulline + L-Aspartate <=> AMP + Diphosphate + N-(L-Arginino)succinate (R01954, EC 6.3.4.5). Catalysed by argininosuccinate synthase: IMCC26256_111064.
(5) N-(L-Arginino)succinate <=> L-Arginine. N-(L-Arginino)succinate <=> Fumarate + L-Arginine (R01086, EC 4.3.2.1). Catalysed by argininosuccinate lyase: IMCC26256_111065.
(6) L-Arginine <=> CO2 + Ammonia. Reaction R13308.

[Glyoxylate cycle (module M00012, partly present)]
(1) Acetyl-CoA + Oxaloacetate <=> Citrate. Citrate + CoA <=> Acetyl-CoA + H2O + Oxaloacetate (R00351, EC 2.3.3.1). Catalysed by citrate synthase: IMCC26256_111391.
(2) Citrate <=> cis-Aconitate. Citrate <=> cis-Aconitate + H2O (R01325, EC 4.2.1.3). Catalysed by aconitate hydratase A / 2-methylisocitrate dehydratase: IMCC26256_111767.
(3) cis-Aconitate <=> Isocitrate. Isocitrate <=> cis-Aconitate + H2O (R01900, EC 4.2.1.3). Catalysed by aconitate hydratase A / 2-methylisocitrate dehydratase: IMCC26256_111767.
(4) Isocitrate <=> Glyoxylate. Reaction R00479.
(5) Acetyl-CoA + Glyoxylate => (S)-Malate. Reaction R00472 or R00473 then R10612.
(6) (S)-Malate <=> Oxaloacetate. (S)-Malate + NAD+ <=> Oxaloacetate + NADH + H+ (R00342, EC 1.1.1.37). Catalysed by malate dehydrogenase: IMCC26256_112037.

[Phenylalanine biosynthesis, chorismate => phenylpyruvate => phenylalanine (module M00024, partly present)]
(1) Chorismate <=> Prephenate (R01715, EC 5.4.99.5). Catalysed by chorismate mutase: IMCC26256_111110.
(2) Prephenate <=> Phenylpyruvate. Prephenate <=> Phenylpyruvate + H2O + CO2 (R01373, EC 4.2.1.51). Catalysed by prephenate dehydratase: IMCC26256_1187.
(3) Phenylpyruvate <=> L-Phenylalanine. L-Phenylalanine + 2-Oxoglutarate <=> Phenylpyruvate + L-Glutamate (R00694, EC 2.6.1.1, 2.6.1.9). Catalysed by aspartate aminotransferase: IMCC26256_11661; histidinol-phosphate aminotransferase: IMCC26256_111254.

[C10-C20 isoprenoid biosynthesis, bacteria (module M00364, partly present)]
(1) Dimethylallyl diphosphate + Isopentenyl diphosphate <=> Geranyl diphosphate. Dimethylallyl diphosphate + Isopentenyl diphosphate <=> Diphosphate + Geranyl diphosphate (R01658, EC 2.5.1.1). Catalysed by geranylgeranyl diphosphate synthase, type I: IMCC26256_111185.
(2) Geranyl diphosphate + Isopentenyl diphosphate <=> trans,trans-Farnesyl diphosphate. Geranyl diphosphate + Isopentenyl diphosphate <=> Diphosphate + trans,trans-Farnesyl diphosphate (R02003, EC 2.5.1.10). Catalysed by geranylgeranyl diphosphate synthase, type I: IMCC26256_111185.
(3) trans,trans-Farnesyl diphosphate + Isopentenyl diphosphate <=> Geranylgeranyl diphosphate. trans,trans-Farnesyl diphosphate + Isopentenyl diphosphate <=> Diphosphate + Geranylgeranyl diphosphate (R02061, EC 2.5.1.29). Catalysed by geranylgeranyl diphosphate synthase, type I: IMCC26256_111185.

[Pantothenate biosynthesis, valine/L-aspartate => pantothenate (module M00119, partly present)]
(1) L-Valine <=> 3-Methyl-2-oxobutanoic acid. Reaction R01214 (IMCC26256_111656, IMCC26256_11680), as in step 5 of module M00019.
(2) 3-Methyl-2-oxobutanoic acid <=> 2-Dehydropantoate. 5,10-Methylenetetrahydrofolate + 3-Methyl-2-oxobutanoic acid + H2O <=> Tetrahydrofolate + 2-Dehydropantoate (R01226, EC 2.1.2.11). Catalysed by 3-methyl-2-oxobutanoate hydroxymethyltransferase: IMCC26256_112330.
(3) 2-Dehydropantoate <=> (R)-Pantoate. Reaction R02472.
(4) New starting compound: L-Aspartate <=> beta-Alanine. Reaction R00489.
(5) (R)-Pantoate + beta-Alanine <=> Pantothenate. ATP + (R)-Pantoate + beta-Alanine <=> AMP + Diphosphate + Pantothenate (R02473, EC 6.3.2.1). Catalysed by pantoate--beta-alanine ligase: IMCC26256_11250.

[Further reactions]
  Cycloartenol <=> 24-Methylidenecycloartanol. Cycloartenol + S-Adenosyl-L-methionine <=> 24-Methylidenecycloartanol + S-Adenosyl-L-homocysteine (R07481, EC 2.1.1.41). Catalysed by sterol 24-C-methyltransferase: IMCC26256_112265.
  Obtusifoliol <=> 4alpha-Methyl-5alpha-ergosta-8,14,24(28)-trien-3beta-ol. Obtusifoliol + 3 [Reduced NADPH---hemoprotein reductase] + 3 Oxygen <=> 4alpha-Methyl-5alpha-ergosta-8,14,24(28)-trien-3beta-ol + Formate + 3 [Oxidized NADPH---hemoprotein reductase] + 4 H2O (R05731, EC 1.14.14.154). Catalysed by sterol 14alpha-demethylase: IMCC26256_1118.
  Lanosterol <=> 4,4-Dimethyl-5alpha-cholesta-8,14,24-trien-3beta-ol. Lanosterol + 3 [Reduced NADPH---hemoprotein reductase] + 3 Oxygen <=> 4,4-Dimethyl-5alpha-cholesta-8,14,24-trien-3beta-ol + Formate + 3 [Oxidized NADPH---hemoprotein reductase] + 4 H2O (R05640, EC 1.14.14.154). Catalysed by sterol 14alpha-demethylase: IMCC26256_1118.
  Zymosterol <=> Fecosterol. S-Adenosyl-L-methionine + Zymosterol <=> S-Adenosyl-L-homocysteine + Fecosterol (R04427, EC 2.1.1.41). Catalysed by sterol 24-C-methyltransferase: IMCC26256_112265.
  3-Oxo-OPC8-CoA <=> OPC6-CoA. OPC6-CoA + Acetyl-CoA <=> CoA + 3-Oxo-OPC8-CoA (R07891, EC 2.3.1.16). Catalysed by acetyl-CoA acyltransferase: IMCC26256_111842, IMCC26256_11715, IMCC26256_1140.
  3-Oxo-OPC6-CoA <=> OPC4-CoA. OPC4-CoA + Acetyl-CoA <=> CoA + 3-Oxo-OPC6-CoA (R07895, EC 2.3.1.16). Catalysed by acetyl-CoA acyltransferase: IMCC26256_111842, IMCC26256_11715, IMCC26256_1140.
  3-Oxo-OPC4-CoA <=> (+)-7-Isojasmonic acid CoA. (+)-7-Isojasmonic acid CoA + Acetyl-CoA <=> CoA + 3-Oxo-OPC4-CoA (R07899, EC 2.3.1.16). Catalysed by acetyl-CoA acyltransferase: IMCC26256_111842, IMCC26256_11715, IMCC26256_1140.
  Acetyl-CoA <=> Acetoacetyl-CoA. 2 Acetyl-CoA <=> CoA + Acetoacetyl-CoA (R00238, EC 2.3.1.16, 2.3.1.9). Catalysed by acetyl-CoA C-acetyltransferase: IMCC26256_111310, IMCC26256_111355, IMCC26256_111702, IMCC26256_111792, IMCC26256_111842, IMCC26256_11568, IMCC26256_11715, IMCC26256_11919; acetyl-CoA acyltransferase: IMCC26256_111842, IMCC26256_11715, IMCC26256_1140.
  Acetoacetyl-CoA + Acetyl-CoA <=> (S)-3-Hydroxy-3-methylglutaryl-CoA. (S)-3-Hydroxy-3-methylglutaryl-CoA + CoA <=> Acetyl-CoA + H2O + Acetoacetyl-CoA (R01978, EC 2.3.3.10). Catalysed by hydroxymethylglutaryl-CoA synthase: IMCC26256_111793.
  L-Glutamate <=> L-Glutamyl-tRNA(Glu). tRNA(Glu) + L-Glutamate + ATP <=> L-Glutamyl-tRNA(Glu) + Diphosphate + AMP (R05578, EC 6.1.1.17). Catalysed by glutamyl-tRNA synthetase: IMCC26256_11683.
  2-Phosphoglycolate <=> Glycolate. 2-Phosphoglycolate + H2O <=> Glycolate + Orthophosphate (R01334, EC 3.1.3.18). Catalysed by phosphoglycolate phosphatase: IMCC26256_11258.
  Glycolate + Oxygen <=> Glyoxylate + Hydrogen peroxide (R00475, EC 1.1.3.15). Catalysed by glycolate dehydrogenase FAD-linked subunit: IMCC26256_11517.
  Glyoxylate + L-Glutamate <=> 2-Oxoglutarate + Glycine. Glycine + 2-Oxoglutarate <=> Glyoxylate + L-Glutamate (R00372, EC 2.6.1.44). Catalysed by alanine-glyoxylate transaminase / serine-glyoxylate transaminase / serine-pyruvate transaminase: IMCC26256_11401.
  Glycine <=> L-Serine. 5,10-Methylenetetrahydrofolate + Glycine + H2O <=> Tetrahydrofolate + L-Serine (R00945, EC 2.1.2.1). Catalysed by glycine hydroxymethyltransferase: IMCC26256_111689.
  L-Serine + Glyoxylate <=> Hydroxypyruvate + Glycine (R00588, EC 2.6.1.45). Catalysed by alanine-glyoxylate transaminase / serine-glyoxylate transaminase / serine-pyruvate transaminase: IMCC26256_11401.
  Hydroxypyruvate <=> D-Glycerate. D-Glycerate + NAD+ <=> Hydroxypyruvate + NADH + H+ (R01388, EC 1.1.1.26). Catalysed by glyoxylate reductase: IMCC26256_1196.
  Glycine <=> Ammonia. Glycine + Tetrahydrofolate + NAD+ <=> 5,10-Methylenetetrahydrofolate + Ammonia + CO2 + NADH + H+ (R01221, EC 1.4.1.27). Catalysed by glycine cleavage system P protein (glycine dehydrogenase): IMCC26256_111133; dihydrolipoyl dehydrogenase: IMCC26256_111948; glycine cleavage system T protein (aminomethyltransferase): IMCC26256_111132.
  2-Methoxy-6-all-trans-polyprenyl-1,4-benzoquinol <=> 5-Methoxy-2-methyl-3-(all-trans-polyprenyl)benzene-1,4-diol. S-Adenosyl-L-methionine + 2-Methoxy-6-all-trans-polyprenyl-1,4-benzoquinol <=> S-Adenosyl-L-homocysteine + 5-Methoxy-2-methyl-3-(all-trans-polyprenyl)benzene-1,4-diol (R09737, EC 2.1.1.201). Catalysed by demethylmenaquinone methyltransferase / 2-methoxy-6-polyprenyl-1,4-benzoquinol methylase: IMCC26256_111888.
  D-Fructose 6-phosphate <=> D-Mannose 6-phosphate. D-Mannose 6-phosphate <=> D-Fructose 6-phosphate (R00772, EC 5.3.1.8). Catalysed by glucose/mannose-6-phosphate isomerase: IMCC26256_111635.
  D-Mannose 6-phosphate <=> D-Mannose 1-phosphate (R01818, EC 5.4.2.8). Catalysed by phosphomannomutase: IMCC26256_111637.
